A KEGG organism pathway
Organism: Shewanella sp. MR-7 (Prokaryotes > Bacteria > other Gammaproteobacteria > Shewanella)
Genes are placed on KEGG's reference pathway by orthology. The organism may not use every step.
Only part of this genome's gene assignments is listed here.

Reaction sequence 1
1. L-Glutamate => L-Glutamyl 5-phosphate. ATP + L-Glutamate <=> ADP + L-Glutamyl 5-phosphate (R00239, EC 2.7.2.11). Catalysed by glutamate 5-kinase: Shewmr7_0990, Shewmr7_3941.
2. L-Glutamyl 5-phosphate => L-Glutamate 5-semialdehyde. L-Glutamate 5-semialdehyde + Orthophosphate + NADP+ <=> L-Glutamyl 5-phosphate + NADPH + H+ (R03313, EC 1.2.1.41). Catalysed by glutamate-5-semialdehyde dehydrogenase: Shewmr7_0991, Shewmr7_3942.
3. L-Glutamate 5-semialdehyde <=> (S)-1-Pyrroline-5-carboxylate. L-Glutamate 5-semialdehyde <=> (S)-1-Pyrroline-5-carboxylate + H2O (R03314). Non-enzymatic.
4. (S)-1-Pyrroline-5-carboxylate <=> L-Proline. L-Proline + NADP+ <=> (S)-1-Pyrroline-5-carboxylate + NADPH + H+ (R01251, EC 1.5.1.2). Catalysed by pyrroline-5-carboxylate reductase: Shewmr7_1263.

Reaction sequence 2
1. L-Proline => (S)-1-Pyrroline-5-carboxylate. L-Proline + Quinone <=> (S)-1-Pyrroline-5-carboxylate + Hydroquinone (R01253, EC 1.5.5.2). Catalysed by RHH-type transcriptional regulator, proline utilization regulon repressor / proline dehydrogenase / delta 1-pyrroline-5-carboxylate dehydrogenase: Shewmr7_0850.
2. (S)-1-Pyrroline-5-carboxylate <=> L-Glutamate 5-semialdehyde. L-Glutamate 5-semialdehyde <=> (S)-1-Pyrroline-5-carboxylate + H2O (R03314). Non-enzymatic.
3. L-Glutamate 5-semialdehyde => L-Glutamate. L-Glutamate 5-semialdehyde + NADP+ + H2O <=> L-Glutamate + NADPH + H+ (R13148, EC 1.2.1.88). Catalysed by RHH-type transcriptional regulator, proline utilization regulon repressor / proline dehydrogenase / delta 1-pyrroline-5-carboxylate dehydrogenase: Shewmr7_0850.

Reaction sequence 3 (genes listed for only part of it)
1. L-Arginine => N2-Succinyl-L-arginine. Succinyl-CoA + L-Arginine <=> CoA + N2-Succinyl-L-arginine (R00832, EC 2.3.1.109). Catalysed by arginine N-succinyltransferase: Shewmr7_3418.
2. N2-Succinyl-L-arginine => N2-Succinyl-L-ornithine. N2-Succinyl-L-arginine + 2 H2O <=> N2-Succinyl-L-ornithine + CO2 + 2 Ammonia (R04189, EC 3.5.3.23). Catalysed by succinylarginine dihydrolase: Shewmr7_1659.
3. N2-Succinyl-L-ornithine => N-Succinyl-L-glutamate 5-semialdehyde. Reaction R04217.
4. N-Succinyl-L-glutamate 5-semialdehyde => N-Succinyl-L-glutamate. N-Succinyl-L-glutamate 5-semialdehyde + NAD+ + H2O <=> N-Succinyl-L-glutamate + NADH + H+ (R05049, EC 1.2.1.71). Catalysed by succinylglutamic semialdehyde dehydrogenase: Shewmr7_3417.
5. N-Succinyl-L-glutamate => L-Glutamate. N-Succinyl-L-glutamate + H2O <=> L-Glutamate + Succinate (R00411, EC 3.5.1.96). Catalysed by succinylglutamate desuccinylase: Shewmr7_1946.

Reaction sequence 4 (genes listed for only part of it)
1. L-Arginine => Agmatine. L-Arginine <=> Agmatine + CO2 (R00566, EC 4.1.1.19). Catalysed by arginine decarboxylase: Shewmr7_1632.
2. Agmatine => Putrescine. Reaction R01157.
3. New starting compound: S-Adenosyl-L-methionine => S-Adenosylmethioninamine. S-Adenosyl-L-methionine + H+ <=> S-Adenosylmethioninamine + CO2 (R00178, EC 4.1.1.50). Catalysed by S-adenosylmethionine decarboxylase: Shewmr7_1633.
4. S-Adenosylmethioninamine + Putrescine => Spermidine. S-Adenosylmethioninamine + Putrescine <=> 5'-Methylthioadenosine + Spermidine (R01920, EC 2.5.1.16). Catalysed by spermidine synthase: Shewmr7_0860.

Further reactions
* gamma-Glutamyl-gamma-aminobutyraldehyde => 4-(L-gamma-Glutamylamino)butanoate. gamma-Glutamyl-gamma-aminobutyraldehyde + NAD+ + H2O <=> 4-(L-gamma-Glutamylamino)butanoate + NADH + H+ (R07417, EC 1.2.1.99). Catalysed by 4-(gamma-glutamylamino)butanal dehydrogenase: Shewmr7_3008.
* gamma-Glutamyl-gamma-aminobutyraldehyde => 4-(L-gamma-Glutamylamino)butanoate. gamma-Glutamyl-gamma-aminobutyraldehyde + NADP+ + H2O <=> 4-(L-gamma-Glutamylamino)butanoate + NADPH + H+ (R07418, EC 1.2.1.99). Catalysed by 4-(gamma-glutamylamino)butanal dehydrogenase: Shewmr7_3008.
* (S)-1-Pyrroline-5-carboxylate <=> L-Proline. L-Proline + NAD+ <=> (S)-1-Pyrroline-5-carboxylate + NADH + H+ (R01248, EC 1.5.1.2). Catalysed by pyrroline-5-carboxylate reductase: Shewmr7_1263.
* L-Ornithine => Putrescine. L-Ornithine <=> Putrescine + CO2 (R00670, EC 4.1.1.17). Catalysed by ornithine decarboxylase: Shewmr7_0278, Shewmr7_0445.
* 4-Guanidinobutanamide => 4-Guanidinobutanoate. 4-Guanidinobutanamide + H2O <=> 4-Guanidinobutanoate + Ammonia (R03180, EC 3.5.1.4). Catalysed by amidase: Shewmr7_0660.
* Agmatine => N-Carbamoylputrescine. Agmatine + H2O <=> N-Carbamoylputrescine + Ammonia (R01416, EC 3.5.3.12). Catalysed by agmatine deiminase: Shewmr7_0659.
* Creatinine => N-Methylhydantoin. Creatinine + H2O <=> N-Methylhydantoin + Ammonia (R02922, EC 3.5.4.21). Catalysed by cytosine/creatinine deaminase: Shewmr7_2881.
* L-Glutamate 5-semialdehyde => L-Glutamate. L-Glutamate 5-semialdehyde + NAD+ + H2O <=> L-Glutamate + NADH + H+ (R00245, EC 1.2.1.88). Catalysed by RHH-type transcriptional regulator, proline utilization regulon repressor / proline dehydrogenase / delta 1-pyrroline-5-carboxylate dehydrogenase: Shewmr7_0850.
* (S)-1-Pyrroline-5-carboxylate => L-Glutamate. (S)-1-Pyrroline-5-carboxylate + NAD+ + 2 H2O <=> L-Glutamate + NADH + H+ (R00707, EC 1.2.1.88). Catalysed by RHH-type transcriptional regulator, proline utilization regulon repressor / proline dehydrogenase / delta 1-pyrroline-5-carboxylate dehydrogenase: Shewmr7_0850.
* L-1-Pyrroline-3-hydroxy-5-carboxylate => Hydroxyproline. Hydroxyproline + NAD+ <=> L-1-Pyrroline-3-hydroxy-5-carboxylate + NADH + H+ (R03291, EC 1.5.1.2). Catalysed by pyrroline-5-carboxylate reductase: Shewmr7_1263.
* L-1-Pyrroline-3-hydroxy-5-carboxylate => Hydroxyproline. Hydroxyproline + NADP+ <=> L-1-Pyrroline-3-hydroxy-5-carboxylate + NADPH + H+ (R03293, EC 1.5.1.2). Catalysed by pyrroline-5-carboxylate reductase: Shewmr7_1263.
* L-4-Hydroxyglutamate semialdehyde => L-erythro-4-Hydroxyglutamate. L-erythro-4-Hydroxyglutamate + NADH + H+ <=> L-4-Hydroxyglutamate semialdehyde + NAD+ + H2O (R05051, EC 1.2.1.88). Catalysed by RHH-type transcriptional regulator, proline utilization regulon repressor / proline dehydrogenase / delta 1-pyrroline-5-carboxylate dehydrogenase: Shewmr7_0850.
* L-erythro-4-Hydroxyglutamate => (4R)-4-Hydroxy-2-oxoglutarate. L-erythro-4-Hydroxyglutamate + 2-Oxoglutarate <=> (4R)-4-Hydroxy-2-oxoglutarate + L-Glutamate (R05052, EC 2.6.1.1). Catalysed by aspartate aminotransferase: Shewmr7_2057.
* L-1-Pyrroline-3-hydroxy-5-carboxylate => L-erythro-4-Hydroxyglutamate. L-1-Pyrroline-3-hydroxy-5-carboxylate + NAD+ + 2 H2O <=> L-erythro-4-Hydroxyglutamate + NADH + H+ (R04444, EC 1.2.1.88). Catalysed by RHH-type transcriptional regulator, proline utilization regulon repressor / proline dehydrogenase / delta 1-pyrroline-5-carboxylate dehydrogenase: Shewmr7_0850.
* L-1-Pyrroline-3-hydroxy-5-carboxylate => L-erythro-4-Hydroxyglutamate. L-1-Pyrroline-3-hydroxy-5-carboxylate + NADP+ + 2 H2O <=> L-erythro-4-Hydroxyglutamate + NADPH + H+ (R04445, EC 1.2.1.88). Catalysed by RHH-type transcriptional regulator, proline utilization regulon repressor / proline dehydrogenase / delta 1-pyrroline-5-carboxylate dehydrogenase: Shewmr7_0850.
* Peptide => L-Proline. Peptide + H2O <=> L-Proline + Peptide (R00135, EC 3.4.11.5). Catalysed by proline iminopeptidase: Shewmr7_3707.

This pathway is Arginine and proline metabolism - Shewanella sp. MR-7.
KEGG pathway shm00330
Class: Metabolism > Amino acid metabolism

Modules complete in this genome
* Proline biosynthesis, glutamate => proline (M00015)
* Proline degradation, proline => glutamate (M00970)
